One subsystem of AGORA2 Salmonella enterica subsp enterica serovar Agona str 23 F 01, a genome-scale metabolic model of Salmonella enterica subsp enterica serovar Agona str 23 F 01, version 2.01: 9 reactions and 10 genes.

1. (S)-3-Hydroxybutanoyl-coa[c] 3-epimerase, EC 5.1.2.3
   (S)-3-hydroxybutanoyl-CoA(4-) <-> (R)-3-hydroxybutanoyl-CoA(4-)  (cytosol)
   Genes: (SA23_RS19880 or SA23_RS23605) or (SA23_RS23605 or SA23_RS19880)

2. Acetyl-CoA:acetoacetyl-CoA transferase, reversible, EC 2.8.3.8
   Acetoacetyl-CoA + Acetate <-> Acetoacetate + Acetyl-CoA  (cytosol)
   Genes: SA23_RS09300 and SA23_RS09300

3. (R)-3-Hydroxybutanoate:NAD+ oxidoreductase, EC 1.1.1.30
   (R)-3-hydroxybutyrate + NAD+ <-> Acetoacetate + H+ + NADH  (cytosol)
   Genes: SA23_RS07390

4. Acetyl-CoA:butyrate-CoA transferase, reversible, EC 2.8.3.8
   Acetate + Butanoyl-CoA <-> Acetyl-CoA + Butyrate  (cytosol)
   Genes: SA23_RS09300 and SA23_RS09300

5. Glutaconyl-1-CoA carboxy-lyase
   Glutaconoyl-CoA <-> crotonoyl-CoA(4-) + CO2  (cytosol)
   Genes: WP_001180858.1

6. acyl-CoA dehydrogenase (butanoyl-CoA), EC 1.3.8.1
   crotonoyl-CoA(4-) + H+ + NADH <-> Butanoyl-CoA + NAD+  (cytosol)
   Genes: SA23_RS24145

7. glutaryl-CoA dehydrogenase, EC 1.3.8.6
   FAD + glutaryl-CoA(5-) + H+ -> crotonoyl-CoA(4-) + CO2 + FADH2  (cytosol)

8. succinate-semialdehyde dehydrogenase (NAD), reversible, EC 1.2.1.16, 1.2.1.24
   H2O + NAD+ + Succinic semialdehyde <-> 2 H+ + NADH + Succinate  (cytosol)
   Genes: (SA23_RS21635 or SA23_RS13865) or WP_000450729.1

9. succinate-semialdehyde dehydrogenase (NADP), reversible, EC 1.2.1.16
   H2O + NADP+ + Succinic semialdehyde <-> 2 H+ + NADPH + Succinate  (cytosol)
   Genes: SA23_RS10330

Genes: SA23_RS19880, SA23_RS23605, SA23_RS09300, SA23_RS24145, SA23_RS07390, WP_001180858.1, SA23_RS21635, SA23_RS13865, WP_000450729.1, SA23_RS10330

Subsystem: Butanoate metabolism